One subsystem of AGORA2 Streptococcus mutans SA38, a genome-scale metabolic model of Streptococcus mutans SA38, version 2.01: 26 reactions and 28 genes.

1. 4-amino-4-deoxychorismate synthase, EC 2.6.1.85
   chorismate + L-glutamine => 4-amino-4-deoxychorismate + L-glutamate  (cytosol)
   Genes: 857104.3.1460_21.peg
   MetaNetX MNXR30623

2. 5-Formyltetrahydrofolate:L-glutamate N-formiminotransferase
   5-formyltetrahydrofolate(2-) + L-glutamate <=> H+ + N-Formyl-L-glutamate + 5,6,7,8-Tetrahydrofolate  (cytosol)
   Genes: WP_002266353.1 or SMU103_RS01920

3. Dihydrofolate Reductase, EC 1.5.1.3
   7,8-Dihydrofolate + H+ + NADPH <=> NADP+ + 5,6,7,8-Tetrahydrofolate  (cytosol)
   Genes: 857104.3.1679_12.peg
   Rhea 15012; KEGG R00939; MetaNetX MNXR97401

4. TetrahydrofolateL-glutamate gamma-ligase (ADP-forming), EC 6.3.2.17
   ATP + L-glutamate + 5,6,7,8-Tetrahydrofolate => ADP + H+ + phosphate + Tetrahydrofolyl-[Glu](2)  (cytosol)
   Genes: 857104.3.1696_11_19.peg or 857104.3.240_11_19.peg
   MetaNetX MNXR82872

5. Formate-Tetrahydrofolate Ligase, EC 6.3.2.17
   ATP + Formate + 5,6,7,8-Tetrahydrofolate => 10-Formyltetrahydrofolate + ADP + phosphate  (cytosol)
   Genes: SMU103_RS04645 or WP_002265993.1
   MetaNetX MNXR2319

6. Folylpolyglutamate Synthetase (10Fthf), EC 6.3.2.17
   10-Formyltetrahydrofolate + ATP + 4 L-glutamate => 10-formyltetrahydrofolate-[Glu](5) + ADP + 3 H2O + H+ + phosphate  (cytosol)
   Genes: (SMU103_RS08025 or SMU103_RS00970) and (SMU103_RS08025 or SMU103_RS00970)
   MetaNetX MNXR81305

7. Methenyltetrahydrofolate Cyclohydrolase, EC 3.5.4.9
   H2O + 5,10-Methenyltetrahydrofolate <=> 10-Formyltetrahydrofolate + H+  (cytosol)
   Genes: (WP_002265993.1 or SMU103_RS04645) or (SMU103_RS01435 and SMU103_RS01435)
   Rhea 23703; KEGG R01655; MetaNetX MNXR101748

8. Glutamate formiminotransferase (EC 2.1.2.5) @ Glutamate formyltransferase
   5-Formiminotetrahydrofolate + L-glutamate <=> N-Formimidoyl-L-glutamate + H+ + 5,6,7,8-Tetrahydrofolate  (cytosol)
   Genes: WP_002266353.1 or SMU103_RS01920
   MetaNetX MNXR32839

9. Glycine Cleavage System, EC 2.1.2.10
   Glycine + NAD+ + 5,6,7,8-Tetrahydrofolate => CO2 + 5,10-Methylenetetrahydrofolate + NADH + Ammonium  (cytosol)
   Genes: WP_002265926.1 or SMU103_RS05210
   MetaNetX MNXR83036

10. methylenetetrahydrofolate reductase NADPH2, EC 1.5.1.20
   5-Methyltetrahydrofolate + NADP+ <=> 2 H+ + 5,10-Methylenetetrahydrofolate + NADPH  (cytosol)
   Genes: SMU103_RS02860
   MetaNetX MNXR3645

11. Methylenetetrahydrofolate Dehydrogenase (NADP), EC 1.5.1.5
   5,10-Methylenetetrahydrofolate + NADP+ <=> 5,10-Methenyltetrahydrofolate + NADPH  (cytosol)
   Genes: SMU103_RS01435 and SMU103_RS01435
   Rhea 22815; KEGG R01220; MetaNetX MNXR101749

12. aminomethyltransferase
   5-formyltetrahydrofolate(2-) + H+ <=> H2O + 5,10-Methenyltetrahydrofolate  (cytosol)
   Genes: WP_002265926.1 or SMU103_RS05210
   MetaNetX MNXR2272

13. rxn03005
   N2-Formyl-N1-(5-phospho-D-ribosyl)glycinamide + 2 H+ + 5,6,7,8-Tetrahydrofolate <=> N1-(5-Phospho-D-ribosyl)glycinamide + H2O + 5,10-Methenyltetrahydrofolate  (cytosol)
   Genes: WP_002265926.1 or SMU103_RS05210

14. dihydrofolate synthase, EC 6.3.2.12
   ATP + Dihydropteroate + L-glutamate => ADP + 7,8-Dihydrofolate + H+ + phosphate  (cytosol)
   Genes: 857104.3.1696_11_19.peg or 857104.3.240_11_19.peg
   MetaNetX MNXR32670

15. dihydrofolate reductase, EC 1.5.1.3
   7,8-Dihydrofolate + NADP+ <=> Folate + NADPH  (cytosol)
   Genes: SMU103_RS01055 or I6L88_RS04590 [WP_002262814.1]
   MetaNetX MNXR2269

16. alkaline phosphatase (Dihydroneopterin), EC 3.1.3.1
   7,8-dihydroneopterin 3-triphosphate(4-) + 3 H2O => Dihydroneopterin + 2 H+ + 3 phosphate  (cytosol)
   Genes: WP_002261929.1
   MetaNetX MNXR603

17. dihydroneopterin aldolase, EC 4.1.2.25
   Dihydroneopterin => 2-Amino-4-hydroxy-6-hydroxymethyl-7,8-dihydropteridine + glycolaldehyde  (cytosol)
   Genes: 857104.3.1699_7.peg
   MetaNetX MNXR1567

18. dihydropteroate synthase, EC 2.5.1.15
   2-Amino-4-hydroxy-6-hydroxymethyl-7,8-dihydropteridine + 4-Aminobenzoate => Dihydropteroate + H2O  (cytosol)
   Genes: (WP_002266481.1 or SMU103_RS00960) or WP_002266036.1
   MetaNetX MNXR1587

19. 2-amino-4-hydroxy-6-hydroxymethyldihydropteridine diphosphokinase, EC 2.7.6.3
   2-Amino-4-hydroxy-6-hydroxymethyl-7,8-dihydropteridine + ATP => 2-Amino-4-hydroxy-6-hydroxymethyl-7,8-dihydropteridine diphosphate + AMP + H+  (cytosol)
   Genes: 857104.3.1700.peg
   MetaNetX MNXR55638

20. dihydropteroate synthase, EC 2.5.1.15
   2-Amino-4-hydroxy-6-hydroxymethyl-7,8-dihydropteridine diphosphate + 4-Aminobenzoate => Dihydropteroate + Diphosphate  (cytosol)
   Genes: 857104.3.1698.peg
   MetaNetX MNXR69004

21. Meso-diaminopimelate D-dehydrogenase, EC 1.4.1.16
   meso-2,6-Diaminoheptanedioate + H2O + NADP+ <=> H+ + L-2-Amino-6-oxopimelate + NADPH + Ammonium  (cytosol)
   Genes: 857104.3.539.peg
   MetaNetX MNXR93769

22. 5-Formethyltetrahydrofolate Cyclo-Ligase, EC 6.3.3.2
   5-formyltetrahydrofolate(2-) + ATP => ADP + 5,10-Methenyltetrahydrofolate + phosphate  (cytosol)
   Genes: (WP_019313837.1 or SMU103_RS06170) or WP_002265568.1
   Rhea 10491; KEGG R02301; MetaNetX MNXR99668

23. GTP 7, 8-8, 9-Dihydrolase, EC 3.5.4.16
   GTP + H2O => Formamidopyrimidine nucleoside triphosphate  (cytosol)
   Genes: SMU103_RS00965
   MetaNetX MNXR2834

24. Formamidopyrimidine Nucleoside Triphosphate 7, 8-8, 9-Dihydrolase, EC 3.5.4.16
   Formamidopyrimidine nucleoside triphosphate + H2O => 2,5-Diaminopyrimidine nucleoside triphosphate + Formate + H+  (cytosol)
   Genes: SMU103_RS00965
   MetaNetX MNXR85297

25. GTP 7, 8-8, 9-Dihydrolase, EC 3.5.4.16
   2,5-Diaminopyrimidine nucleoside triphosphate => 2,5-Diamino-6-(5-triphosphoryl-3,4-trihydroxy-2-oxopentyl)- amino-4-oxopyrimidine  (cytosol)
   Genes: SMU103_RS00965
   MetaNetX MNXR74388

26. 2-Amino-4-Hydroxy-6- (Erythro-1, 2, 3-Trihydroxypropyl) Dihydropteridine Triphosphate 7, 8-8, 9-Dihydrolase, EC 3.5.4.16
   7,8-dihydroneopterin 3-triphosphate(4-) + H2O => 2,5-Diamino-6-(5-triphosphoryl-3,4-trihydroxy-2-oxopentyl)- amino-4-oxopyrimidine  (cytosol)
   Genes: SMU103_RS00965
   MetaNetX MNXR74304

Subsystem: Folate metabolism